Methane metabolism in Klebsiella pneumoniae 500 1420
Subsystem of AGORA2 Klebsiella pneumoniae 500 1420, a genome-scale metabolic model of Klebsiella pneumoniae 500 1420, version 2.01. It holds 7 reactions and 10 genes.
Reactions are grouped by the subsystem they have in other AGORA2 strains.

1. 6-phospho-3-hexuloisomerase (6P3HXI), EC 5.3.1.27
   D-arabino-6-Phospho-hex-3-ulose ⇌ D-Fructose 6-phosphate  (cytoplasm)
   Genes: WP_002923185.1 or WP_002914200.1 or J052_RS23515 or WP_002922139.1 or J052_RS00930 or WP_002891476.1
   MetaNetX MNXR85335

2. aldehyde dehydrogenase (formaldehyde, NAD) (ALDD1), EC 1.2.1.46
   formaldehyde + H2O + NAD+ → Formate + 2 H+ + NADH  (cytoplasm)

3. Formylmethanofurate Hydrolase (FMFURHL)
   Formylmethanofuran + H2O ⇌ Formate + Methanofuran  (cytoplasm)
   Genes: WP_004152693.1

4. alpha,beta-Dihydroxyethyl-TPP:formaldehyde glycolaldehydetransferase (FALDGAT)
   alpha,beta-Dihydroxyethyl-ThDP + formaldehyde ⇌ glycerone + H+ + Thiamine diphosphate  (cytoplasm)
   Genes: WP_002891360.1

5. D-Xylulose-5-phosphate:formaldehyde glycolaldehydetransferase (X5PGAT)
   formaldehyde + D-xylulose 5-phosphate(2-) ⇌ glycerone + Glyceraldehyde 3-phosphate  (cytoplasm)
   Genes: WP_002891360.1

6. formaldehyde dehydrogenase (FALDH2), EC 1.1.1, 1.1.1.284
   hydroxymethylglutathione + NAD+ ⇌ S-formylglutathionate(1-) + H+ + NADH  (cytoplasm)
   Genes: J052_RS11550
   MetaNetX MNXR2062

7. S-(hydroxymethyl)glutathione:NADP+ oxidoreductase (SHMGTyOX), EC 1.1.1.284
   S-(hydroxymethyl)glutathione(1-) + NADP+ ⇌ S-formylglutathionate(1-) + H+ + NADPH  (cytoplasm)
   Genes: WP_004140529.1 or J052_RS11550
   MetaNetX MNXR8605

Genes: WP_002923185.1, WP_002914200.1, J052_RS23515, WP_002922139.1, J052_RS00930, WP_002891476.1, WP_002891360.1, J052_RS11550, WP_004152693.1, WP_004140529.1